A KEGG organism pathway
Organism: Pseudomonas mucidolens (Prokaryotes > Bacteria > other Gammaproteobacteria > Pseudomonas) (part 2 of 10)
Genes are placed on KEGG's reference pathway by orthology. The organism may not use every step.

[Reaction sequence 5]
(8) 1-(5-Phospho-D-ribosyl)-5-amino-4-imidazolecarboxylate <=> 1-(5'-Phosphoribosyl)-5-amino-4-(N-succinocarboxamide)-imidazole. ATP + 1-(5-Phospho-D-ribosyl)-5-amino-4-imidazolecarboxylate + L-Aspartate <=> ADP + Orthophosphate + 1-(5'-Phosphoribosyl)-5-amino-4-(N-succinocarboxamide)-imidazole (R04591, EC 6.3.2.6). Catalysed by phosphoribosylaminoimidazole-succinocarboxamide synthase: purC (NCTC8068_01341).
(9) 1-(5'-Phosphoribosyl)-5-amino-4-(N-succinocarboxamide)-imidazole <=> 1-(5'-Phosphoribosyl)-5-amino-4-imidazolecarboxamide. 1-(5'-Phosphoribosyl)-5-amino-4-(N-succinocarboxamide)-imidazole <=> Fumarate + 1-(5'-Phosphoribosyl)-5-amino-4-imidazolecarboxamide (R04559, EC 4.3.2.2). Catalysed by adenylosuccinate lyase: purB (NCTC8068_03067).
(10) 1-(5'-Phosphoribosyl)-5-amino-4-imidazolecarboxamide <=> 1-(5'-Phosphoribosyl)-5-formamido-4-imidazolecarboxamide. 10-Formyltetrahydrofolate + 1-(5'-Phosphoribosyl)-5-amino-4-imidazolecarboxamide <=> Tetrahydrofolate + 1-(5'-Phosphoribosyl)-5-formamido-4-imidazolecarboxamide (R04560, EC 2.1.2.3). Catalysed by phosphoribosylaminoimidazolecarboxamide formyltransferase / IMP cyclohydrolase: purH (NCTC8068_00614).
(11) 1-(5'-Phosphoribosyl)-5-formamido-4-imidazolecarboxamide <=> IMP. IMP + H2O <=> 1-(5'-Phosphoribosyl)-5-formamido-4-imidazolecarboxamide (R01127, EC 3.5.4.10). Catalysed by phosphoribosylaminoimidazolecarboxamide formyltransferase / IMP cyclohydrolase: purH.

[Reaction sequence 6]
(1) beta-D-Glucose 6-phosphate <=> D-Glucono-1,5-lactone 6-phosphate. beta-D-Glucose 6-phosphate + NADP+ <=> D-Glucono-1,5-lactone 6-phosphate + NADPH + H+ (R02736, EC 1.1.1.363, 1.1.1.49). Catalysed by glucose-6-phosphate 1-dehydrogenase: zwf_1 (NCTC8068_02650), zwf (NCTC8068_04017). Alternatively: beta-D-Glucose 6-phosphate + NAD+ <=> D-Glucono-1,5-lactone 6-phosphate + NADH + H+ (R10907, EC 1.1.1.363). Catalysed by glucose-6-phosphate 1-dehydrogenase: zwf_1, zwf.
(2) D-Glucono-1,5-lactone 6-phosphate <=> 6-Phospho-D-gluconate. D-Glucono-1,5-lactone 6-phosphate + H2O <=> 6-Phospho-D-gluconate (R02035, EC 3.1.1.31). Catalysed by 6-phosphogluconolactonase: pgl (NCTC8068_04016); 6-phosphogluconolactonase: pggL (NCTC8068_02785).
(3) 6-Phospho-D-gluconate <=> D-Ribulose 5-phosphate. 6-Phospho-D-gluconate + NADP+ <=> D-Ribulose 5-phosphate + CO2 + NADPH + H+ (R01528, EC 1.1.1.44). Catalysed by 6-phosphogluconate dehydrogenase: gnd (NCTC8068_02651). Alternatively: 6-Phospho-D-gluconate + NAD+ <=> D-Ribulose 5-phosphate + CO2 + NADH + H+ (R10221, EC 1.1.1.343). Catalysed by 6-phosphogluconate dehydrogenase: gnd.
(4) D-Ribulose 5-phosphate <=> D-Xylulose 5-phosphate (R01529, EC 5.1.3.1). Catalysed by ribulose-phosphate 3-epimerase: rpe (NCTC8068_04836).
(5) From the product of step 3: D-Ribulose 5-phosphate <=> D-Ribose 5-phosphate. D-Ribose 5-phosphate <=> D-Ribulose 5-phosphate (R01056, EC 5.3.1.6). Catalysed by ribose 5-phosphate isomerase A: rpiA (NCTC8068_05116); ribose 5-phosphate isomerase B: rpiB (NCTC8068_01990).
(6) D-Ribose 5-phosphate + D-Xylulose 5-phosphate <=> Sedoheptulose 7-phosphate + D-Glyceraldehyde 3-phosphate. Sedoheptulose 7-phosphate + D-Glyceraldehyde 3-phosphate <=> D-Ribose 5-phosphate + D-Xylulose 5-phosphate (R01641, EC 2.2.1.1). Catalysed by transketolase: dxs_1 (NCTC8068_01605), tktB_1 (NCTC8068_01606), dxs_2 (NCTC8068_02916), tktB_2 (NCTC8068_02917), tktB_3 (NCTC8068_03388), dxs_3 (NCTC8068_03389), tktA (NCTC8068_05001).
(7) Sedoheptulose 7-phosphate + D-Glyceraldehyde 3-phosphate <=> D-Erythrose 4-phosphate + D-Fructose 6-phosphate (R08575, EC 2.2.1.2). Catalysed by transaldolase: tal_1 (NCTC8068_02924), tal_2 (NCTC8068_03615).
(8) D-Erythrose 4-phosphate + D-Xylulose 5-phosphate <=> D-Fructose 6-phosphate + D-Glyceraldehyde 3-phosphate. D-Fructose 6-phosphate + D-Glyceraldehyde 3-phosphate <=> D-Erythrose 4-phosphate + D-Xylulose 5-phosphate (R01067, EC 2.2.1.1). Catalysed by transketolase: dxs_1, tktB_1, dxs_2, tktB_2, tktB_3, dxs_3, tktA.
(9) D-Fructose 6-phosphate <=> alpha-D-Glucose 6-phosphate. alpha-D-Glucose 6-phosphate <=> D-Fructose 6-phosphate (R13199, EC 5.3.1.9). Catalysed by glucose-6-phosphate isomerase: pgi (NCTC8068_00783).
(10) alpha-D-Glucose 6-phosphate <=> beta-D-Glucose 6-phosphate (R02739, EC 5.1.3.15, 5.3.1.9). Catalysed by glucose-6-phosphate 1-epimerase: yeaD_2 (NCTC8068_05330); glucose-6-phosphate isomerase: pgi.

[Reaction sequence 7]
(1) Pyruvate <=> (S)-2-Acetolactate. (S)-2-Acetolactate + CO2 <=> 2 Pyruvate (R00226, EC 2.2.1.6). Catalysed by acetolactate synthase I/II/III large subunit: ilvI (NCTC8068_00807), ilvG (NCTC8068_05349); acetolactate synthase I/III small subunit: ilvH (NCTC8068_00808).
(2) (S)-2-Acetolactate <=> 3-Hydroxy-3-methyl-2-oxobutanoic acid (R05071, EC 1.1.1.86). Catalysed by ketol-acid reductoisomerase: ilvC_1 (NCTC8068_00809), ilvC_2 (NCTC8068_04890).
(3) 3-Hydroxy-3-methyl-2-oxobutanoic acid => (R)-2,3-Dihydroxy-3-methylbutanoate. (R)-2,3-Dihydroxy-3-methylbutanoate + NADP+ <=> 3-Hydroxy-3-methyl-2-oxobutanoic acid + NADPH + H+ (R04440, EC 1.1.1.86). Catalysed by ketol-acid reductoisomerase: ilvC_1, ilvC_2.
  Alternative to steps 2-3: (S)-2-Acetolactate => (R)-2,3-Dihydroxy-3-methylbutanoate. (R)-2,3-Dihydroxy-3-methylbutanoate + NADP+ <=> (S)-2-Acetolactate + NADPH + H+ (R04439, EC 1.1.1.86). Catalysed by ketol-acid reductoisomerase: ilvC_1, ilvC_2.
(4) (R)-2,3-Dihydroxy-3-methylbutanoate <=> 3-Methyl-2-oxobutanoic acid. (R)-2,3-Dihydroxy-3-methylbutanoate <=> 3-Methyl-2-oxobutanoic acid + H2O (R04441, EC 4.2.1.9). Catalysed by dihydroxy-acid dehydratase: ilvD_3 (NCTC8068_05095).
(5) 3-Methyl-2-oxobutanoic acid <=> L-Valine. L-Valine + 2-Oxoglutarate <=> 3-Methyl-2-oxobutanoic acid + L-Glutamate (R01214, EC 2.6.1.42). Catalysed by branched-chain amino acid aminotransferase: ilvE (NCTC8068_03205).
(6) New starting compound: 2-Oxobutanoate <=> (S)-2-Aceto-2-hydroxybutanoate. Pyruvate + 2-Oxobutanoate <=> (S)-2-Aceto-2-hydroxybutanoate + CO2 (R08648, EC 2.2.1.6). Catalysed by acetolactate synthase I/II/III large subunit: ilvI, ilvG; acetolactate synthase I/III small subunit: ilvH.
(7) (S)-2-Aceto-2-hydroxybutanoate <=> (R)-3-Hydroxy-3-methyl-2-oxopentanoate (R05069, EC 1.1.1.86). Catalysed by ketol-acid reductoisomerase: ilvC_1, ilvC_2.
(8) (R)-3-Hydroxy-3-methyl-2-oxopentanoate => (R)-2,3-Dihydroxy-3-methylpentanoate. (R)-2,3-Dihydroxy-3-methylpentanoate + NADP+ <=> (R)-3-Hydroxy-3-methyl-2-oxopentanoate + NADPH + H+ (R05068, EC 1.1.1.86). Catalysed by ketol-acid reductoisomerase: ilvC_1, ilvC_2.
(9) (R)-2,3-Dihydroxy-3-methylpentanoate <=> (S)-3-Methyl-2-oxopentanoic acid. (R)-2,3-Dihydroxy-3-methylpentanoate <=> (S)-3-Methyl-2-oxopentanoic acid + H2O (R05070, EC 4.2.1.9). Catalysed by dihydroxy-acid dehydratase: ilvD_3.
(10) (S)-3-Methyl-2-oxopentanoic acid <=> L-Isoleucine. L-Isoleucine + 2-Oxoglutarate <=> (S)-3-Methyl-2-oxopentanoic acid + L-Glutamate (R02199, EC 2.6.1.42). Catalysed by branched-chain amino acid aminotransferase: ilvE.

[Reaction sequence 8]
(1) L-Glutamate <=> L-Glutamyl-tRNA(Glu). tRNA(Glu) + L-Glutamate + ATP <=> L-Glutamyl-tRNA(Glu) + Diphosphate + AMP (R05578, EC 6.1.1.17). Catalysed by glutamyl-tRNA synthetase: gltX (NCTC8068_03475).
(2) L-Glutamyl-tRNA(Glu) <=> (S)-4-Amino-5-oxopentanoate. L-Glutamyl-tRNA(Glu) + NADPH + H+ <=> (S)-4-Amino-5-oxopentanoate + tRNA(Glu) + NADP+ (R04109, EC 1.2.1.70). Catalysed by glutamyl-tRNA reductase: hemA (NCTC8068_00922).
(3) (S)-4-Amino-5-oxopentanoate <=> 5-Aminolevulinate. 5-Aminolevulinate <=> (S)-4-Amino-5-oxopentanoate (R02272, EC 5.4.3.8). Catalysed by glutamate-1-semialdehyde 2,1-aminomutase: hemL (NCTC8068_04621).
(4) 5-Aminolevulinate <=> Porphobilinogen. 2 5-Aminolevulinate <=> Porphobilinogen + 2 H2O (R00036, EC 4.2.1.24). Catalysed by porphobilinogen synthase: hemB_1 (NCTC8068_03233), hemB2 (NCTC8068_05196).
(5) Porphobilinogen <=> Hydroxymethylbilane. 4 Porphobilinogen + H2O <=> Hydroxymethylbilane + 4 Ammonia (R00084, EC 2.5.1.61). Catalysed by hydroxymethylbilane synthase: hemC (NCTC8068_05212).
(6) Hydroxymethylbilane <=> Uroporphyrinogen III. Hydroxymethylbilane <=> Uroporphyrinogen III + H2O (R03165, EC 4.2.1.75). Catalysed by uroporphyrinogen-III synthase: hemD (NCTC8068_05211).
(7) Uroporphyrinogen III <=> Coproporphyrinogen III. Uroporphyrinogen III <=> Coproporphyrinogen III + 4 CO2 (R03197, EC 4.1.1.37). Catalysed by uroporphyrinogen decarboxylase: hemE (NCTC8068_00425).
(8) Coproporphyrinogen III <=> Protoporphyrinogen IX. Coproporphyrinogen III + Oxygen <=> Protoporphyrinogen IX + 2 CO2 + 2 H2O (R03220, EC 1.3.3.3). Catalysed by coproporphyrinogen III oxidase: hemF (NCTC8068_00024). Alternatively: Coproporphyrinogen III + 2 S-Adenosyl-L-methionine <=> Protoporphyrinogen IX + 2 CO2 + 2 L-Methionine + 2 5'-Deoxyadenosine (R06895, EC 1.3.98.3). Catalysed by oxygen-independent coproporphyrinogen III oxidase: hemN_1 (NCTC8068_01638), hemN_2 (NCTC8068_02871), hemN_3 (NCTC8068_02872).
(9) Protoporphyrinogen IX <=> Protoporphyrin. Protoporphyrinogen IX + 3 Acceptor <=> Protoporphyrin + 3 Reduced acceptor (R12605, EC 1.3.99.-). Catalysed by protoporphyrinogen IX oxidase: NCTC8068_04821.
(10) Protoporphyrin <=> Heme. Protoporphyrin + Fe2+ <=> Heme + 2 H+ (R00310, EC 4.98.1.1). Catalysed by protoporphyrin/coproporphyrin ferrochelatase: hemH (NCTC8068_00936).

[Reaction sequence 9]
(1) L-Aspartate <=> 4-Phospho-L-aspartate. ATP + L-Aspartate <=> ADP + 4-Phospho-L-aspartate (R00480, EC 2.7.2.4). Catalysed by aspartate kinase: lysC (NCTC8068_03943).
(2) 4-Phospho-L-aspartate <=> L-Aspartate 4-semialdehyde. L-Aspartate 4-semialdehyde + Orthophosphate + NADP+ <=> 4-Phospho-L-aspartate + NADPH + H+ (R02291, EC 1.2.1.11). Catalysed by aspartate-semialdehyde dehydrogenase: asd (NCTC8068_03456).
(3) L-Aspartate 4-semialdehyde <=> (2S,4S)-4-Hydroxy-2,3,4,5-tetrahydrodipicolinate. L-Aspartate 4-semialdehyde + Pyruvate <=> (2S,4S)-4-Hydroxy-2,3,4,5-tetrahydrodipicolinate + H2O (R10147, EC 4.3.3.7). Catalysed by 4-hydroxy-tetrahydrodipicolinate synthase: dapA_1 (NCTC8068_01338), dapA_2 (NCTC8068_02032), dapA_3 (NCTC8068_02903).
(4) (2S,4S)-4-Hydroxy-2,3,4,5-tetrahydrodipicolinate <=> 2,3,4,5-Tetrahydrodipicolinate. 2,3,4,5-Tetrahydrodipicolinate + NAD+ + H2O <=> (2S,4S)-4-Hydroxy-2,3,4,5-tetrahydrodipicolinate + NADH + H+ (R04198, EC 1.17.1.8). Catalysed by 4-hydroxy-tetrahydrodipicolinate reductase: dapB (NCTC8068_00758). Alternatively: 2,3,4,5-Tetrahydrodipicolinate + NADP+ + H2O <=> (2S,4S)-4-Hydroxy-2,3,4,5-tetrahydrodipicolinate + NADPH + H+ (R04199, EC 1.17.1.8). Catalysed by 4-hydroxy-tetrahydrodipicolinate reductase: dapB.
(5) 2,3,4,5-Tetrahydrodipicolinate <=> N-Succinyl-2-L-amino-6-oxoheptanedioate. Succinyl-CoA + 2,3,4,5-Tetrahydrodipicolinate + H2O <=> CoA + N-Succinyl-2-L-amino-6-oxoheptanedioate (R04365, EC 2.3.1.117). Catalysed by 2,3,4,5-tetrahydropyridine-2,6-dicarboxylate N-succinyltransferase: dapD (NCTC8068_01175).
(6) N-Succinyl-2-L-amino-6-oxoheptanedioate <=> N-Succinyl-LL-2,6-diaminoheptanedioate. N-Succinyl-LL-2,6-diaminoheptanedioate + 2-Oxoglutarate <=> N-Succinyl-2-L-amino-6-oxoheptanedioate + L-Glutamate (R04475, EC 2.6.1.17). Catalysed by acetylornithine/N-succinyldiaminopimelate aminotransferase: argD_2 (NCTC8068_03519), argD_3 (NCTC8068_04904); N-succinyldiaminopimelate aminotransferase: dapL_1 (NCTC8068_01178).
(7) N-Succinyl-LL-2,6-diaminoheptanedioate <=> LL-2,6-Diaminoheptanedioate. N-Succinyl-LL-2,6-diaminoheptanedioate + H2O <=> Succinate + LL-2,6-Diaminoheptanedioate (R02734, EC 3.5.1.18). Catalysed by succinyl-diaminopimelate desuccinylase: dapE (NCTC8068_01170).
(8) LL-2,6-Diaminoheptanedioate <=> meso-2,6-Diaminoheptanedioate (R02735, EC 5.1.1.7). Catalysed by diaminopimelate epimerase: dapF_1 (NCTC8068_00717), dapF_2 (NCTC8068_03262), dapF_3 (NCTC8068_05224).
(9) meso-2,6-Diaminoheptanedioate <=> L-Lysine. meso-2,6-Diaminoheptanedioate <=> L-Lysine + CO2 (R00451, EC 4.1.1.20). Catalysed by diaminopimelate decarboxylase: lysA (NCTC8068_05223).

[Reaction sequence 10]
(1) Cob(II)yrinate a,c diamide <=> Adenosyl cobyrinate a,c diamide. 2 ATP + 2 Cob(II)yrinate a,c diamide + [Reduced NADPH---hemoprotein reductase] <=> 2 Triphosphate + 2 Adenosyl cobyrinate a,c diamide + [Oxidized NADPH---hemoprotein reductase] (R12184, EC 2.5.1.17). Catalysed by cob(I)alamin adenosyltransferase: yvqK (NCTC8068_04101); cob(I)alamin adenosyltransferase: cobO (NCTC8068_03849).
(2) Adenosyl cobyrinate a,c diamide <=> Adenosyl cobyrinate hexaamide. Adenosyl cobyrinate a,c diamide + 4 L-Glutamine + 4 ATP + 4 H2O <=> Adenosyl cobyrinate hexaamide + 4 L-Glutamate + 4 Orthophosphate + 4 ADP (R05225, EC 6.3.5.10). Catalysed by adenosylcobyric acid synthase: cobQ (NCTC8068_03844).
(3) Adenosyl cobyrinate hexaamide <=> Adenosyl cobinamide. ATP + Adenosyl cobyrinate hexaamide + (R)-1-Aminopropan-2-ol <=> ADP + Orthophosphate + Adenosyl cobinamide (R07302, EC 6.3.1.10). Catalysed by cobalamin biosynthesis protein CobC: hisC (NCTC8068_03845); adenosylcobinamide-phosphate synthase: cobD (NCTC8068_03846).
(4) Adenosyl cobinamide <=> Adenosyl cobinamide phosphate. Adenosyl cobinamide + ATP <=> Adenosyl cobinamide phosphate + ADP (R05221, EC 2.7.1.156). Catalysed by adenosylcobinamide kinase / adenosylcobinamide-phosphate guanylyltransferase: cobU (NCTC8068_03843). Alternatively: Adenosyl cobinamide + GTP <=> Adenosyl cobinamide phosphate + GDP (R06558, EC 2.7.1.156). Catalysed by adenosylcobinamide kinase / adenosylcobinamide-phosphate guanylyltransferase: cobU.
  Alternative to steps 3-4: Adenosyl cobyrinate hexaamide <=> Adenosyl cobinamide phosphate. Adenosyl cobyrinate hexaamide + D-1-Aminopropan-2-ol O-phosphate + ATP <=> Adenosyl cobinamide phosphate + ADP + Orthophosphate (R06529, EC 6.3.1.10). Catalysed by cobalamin biosynthesis protein CobC: hisC; adenosylcobinamide-phosphate synthase: cobD.
(5) Adenosyl cobinamide phosphate <=> Adenosine-GDP-cobinamide. Adenosyl cobinamide phosphate + GTP <=> Adenosine-GDP-cobinamide + Diphosphate (R05222, EC 2.7.7.62). Catalysed by adenosylcobinamide kinase / adenosylcobinamide-phosphate guanylyltransferase: cobU.
(6) New starting compound: Dimethylbenzimidazole <=> N1-(5-Phospho-alpha-D-ribosyl)-5,6-dimethylbenzimidazole. Nicotinate D-ribonucleotide + Dimethylbenzimidazole <=> Nicotinate + N1-(5-Phospho-alpha-D-ribosyl)-5,6-dimethylbenzimidazole + H+ (R04148, EC 2.4.2.21). Catalysed by nicotinate-nucleotide--dimethylbenzimidazole phosphoribosyltransferase: cobT (NCTC8068_03842).
(7) N1-(5-Phospho-alpha-D-ribosyl)-5,6-dimethylbenzimidazole <=> alpha-Ribazole. N1-(5-Phospho-alpha-D-ribosyl)-5,6-dimethylbenzimidazole + H2O <=> alpha-Ribazole + Orthophosphate (R04594, EC 3.1.3.73). Catalysed by alpha-ribazole phosphatase: cobC (NCTC8068_03841).
(8) Adenosine-GDP-cobinamide + alpha-Ribazole <=> Cobamide coenzyme. Cobamide coenzyme + GMP <=> Adenosine-GDP-cobinamide + alpha-Ribazole (R05223, EC 2.7.8.26). Catalysed by adenosylcobinamide-GDP ribazoletransferase: cobS (NCTC8068_03840).

[Reaction sequence 11]
(1) GTP <=> 2,5-Diamino-6-(5-phospho-D-ribosylamino)pyrimidin-4(3H)-one. GTP + 4 H2O <=> Formate + 2,5-Diamino-6-(5-phospho-D-ribosylamino)pyrimidin-4(3H)-one + 2 Orthophosphate (R00425, EC 3.5.4.25). Catalysed by GTP cyclohydrolase II: ribA (NCTC8068_04720); 3,4-dihydroxy 2-butanone 4-phosphate synthase / GTP cyclohydrolase II: ribBA_1 (NCTC8068_02168), ribBA_2 (NCTC8068_04725).
(2) 2,5-Diamino-6-(5-phospho-D-ribosylamino)pyrimidin-4(3H)-one <=> 5-Amino-6-(5'-phosphoribosylamino)uracil. 2,5-Diamino-6-(5-phospho-D-ribosylamino)pyrimidin-4(3H)-one + H2O <=> 5-Amino-6-(5'-phosphoribosylamino)uracil + Ammonia (R03459, EC 3.5.4.26). Catalysed by diaminohydroxyphosphoribosylaminopyrimidine deaminase / 5-amino-6-(5-phosphoribosylamino)uracil reductase: ribD (NCTC8068_04727).
(3) 5-Amino-6-(5'-phosphoribosylamino)uracil <=> 5-Amino-6-(5'-phospho-D-ribitylamino)uracil. 5-Amino-6-(5'-phospho-D-ribitylamino)uracil + NADP+ <=> 5-Amino-6-(5'-phosphoribosylamino)uracil + NADPH + H+ (R03458, EC 1.1.1.193). Catalysed by diaminohydroxyphosphoribosylaminopyrimidine deaminase / 5-amino-6-(5-phosphoribosylamino)uracil reductase: ribD.
(4) 5-Amino-6-(5'-phospho-D-ribitylamino)uracil <=> 5-Amino-6-(1-D-ribitylamino)uracil. 5-Amino-6-(5'-phospho-D-ribitylamino)uracil + H2O <=> 5-Amino-6-(1-D-ribitylamino)uracil + Orthophosphate (R07280, EC 3.1.3.104). Catalysed by FMN hydrolase / 5-amino-6-(5-phospho-D-ribitylamino)uracil phosphatase: yjjG (NCTC8068_05227).
(5) New starting compound: D-Ribulose 5-phosphate <=> L-3,4-Dihydroxybutan-2-one 4-phosphate. D-Ribulose 5-phosphate <=> L-3,4-Dihydroxybutan-2-one 4-phosphate + Formate (R07281, EC 4.1.99.12). Catalysed by 3,4-dihydroxy 2-butanone 4-phosphate synthase / GTP cyclohydrolase II: ribBA_1, ribBA_2.
(6) 5-Amino-6-(1-D-ribitylamino)uracil + L-3,4-Dihydroxybutan-2-one 4-phosphate <=> 6,7-Dimethyl-8-(D-ribityl)lumazine. 5-Amino-6-(1-D-ribitylamino)uracil + L-3,4-Dihydroxybutan-2-one 4-phosphate <=> 6,7-Dimethyl-8-(D-ribityl)lumazine + 2 H2O + Orthophosphate (R04457, EC 2.5.1.78). Catalysed by 6,7-dimethyl-8-ribityllumazine synthase: ribH_1 (NCTC8068_03947), ribH_2 (NCTC8068_04724).
(7) 6,7-Dimethyl-8-(D-ribityl)lumazine <=> Riboflavin. 2 6,7-Dimethyl-8-(D-ribityl)lumazine <=> Riboflavin + 5-Amino-6-(1-D-ribitylamino)uracil (R00066, EC 2.5.1.9). Catalysed by riboflavin synthase: ribE (NCTC8068_04726).
(8) Riboflavin <=> FMN. ATP + Riboflavin <=> ADP + FMN (R00549, EC 2.7.1.26). Catalysed by riboflavin kinase / FMN adenylyltransferase: ribF (NCTC8068_04534).
(9) FMN <=> FAD. ATP + FMN <=> Diphosphate + FAD (R00161, EC 2.7.7.2). Catalysed by riboflavin kinase / FMN adenylyltransferase: ribF.

[Reaction sequence 12 (genes listed for only part of it)]
(1) 5-Phospho-alpha-D-ribose 1-diphosphate <=> 1-(5-Phospho-D-ribosyl)-ATP. 1-(5-Phospho-D-ribosyl)-ATP + Diphosphate <=> ATP + 5-Phospho-alpha-D-ribose 1-diphosphate (R01071, EC 2.4.2.17). Catalysed by ATP phosphoribosyltransferase: hisG (NCTC8068_04409); ATP phosphoribosyltransferase regulatory subunit: hisZ (NCTC8068_00524).
(2) 1-(5-Phospho-D-ribosyl)-ATP <=> Phosphoribosyl-AMP. 1-(5-Phospho-D-ribosyl)-ATP + H2O <=> Phosphoribosyl-AMP + Diphosphate (R04035, EC 3.6.1.31). Catalysed by phosphoribosyl-ATP pyrophosphohydrolase: hisE (NCTC8068_00393).
(3) Phosphoribosyl-AMP <=> 5-(5-Phospho-D-ribosylaminoformimino)-1-(5-phosphoribosyl)-imidazole-4-carboxamide. Phosphoribosyl-AMP + H2O <=> 5-(5-Phospho-D-ribosylaminoformimino)-1-(5-phosphoribosyl)-imidazole-4-carboxamide (R04037, EC 3.5.4.19). Catalysed by phosphoribosyl-AMP cyclohydrolase: hisI_1 (NCTC8068_00394), hisI_2 (NCTC8068_05399).
(4) 5-(5-Phospho-D-ribosylaminoformimino)-1-(5-phosphoribosyl)-imidazole-4-carboxamide <=> N-(5'-Phospho-D-1'-ribulosylformimino)-5-amino-1-(5''-phospho-D-ribosyl)-4-imidazolecarboxamide (R04640, EC 5.3.1.16). Catalysed by phosphoribosylformimino-5-aminoimidazole carboxamide ribotide isomerase: hisA (NCTC8068_00337).
(5) N-(5'-Phospho-D-1'-ribulosylformimino)-5-amino-1-(5''-phospho-D-ribosyl)-4-imidazolecarboxamide <=> D-erythro-1-(Imidazol-4-yl)glycerol 3-phosphate. N-(5'-Phospho-D-1'-ribulosylformimino)-5-amino-1-(5''-phospho-D-ribosyl)-4-imidazolecarboxamide + L-Glutamine <=> D-erythro-1-(Imidazol-4-yl)glycerol 3-phosphate + 1-(5'-Phosphoribosyl)-5-amino-4-imidazolecarboxamide + L-Glutamate (R04558, EC 4.3.2.10). Catalysed by imidazole glycerol-phosphate synthase subunit HisF: hisF (NCTC8068_00338); imidazole glycerol-phosphate synthase subunit HisH: hisH1 (NCTC8068_00335).
(6) D-erythro-1-(Imidazol-4-yl)glycerol 3-phosphate <=> 3-(Imidazol-4-yl)-2-oxopropyl phosphate. D-erythro-1-(Imidazol-4-yl)glycerol 3-phosphate <=> 3-(Imidazol-4-yl)-2-oxopropyl phosphate + H2O (R03457, EC 4.2.1.19). Catalysed by imidazoleglycerol-phosphate dehydratase: hisB (NCTC8068_00334).
(7) 3-(Imidazol-4-yl)-2-oxopropyl phosphate <=> L-Histidinol phosphate. L-Histidinol phosphate + 2-Oxoglutarate <=> 3-(Imidazol-4-yl)-2-oxopropyl phosphate + L-Glutamate (R03243, EC 2.6.1.9). Catalysed by histidinol-phosphate aminotransferase: hisC_2 (NCTC8068_01764), hisC_1 (NCTC8068_04407).
(8) L-Histidinol phosphate <=> L-Histidinol. Reaction R03013. No gene is listed for this step.
(9) L-Histidinol <=> L-Histidinal. L-Histidinol + NAD+ <=> L-Histidinal + NADH + H+ (R03012, EC 1.1.1.23). Catalysed by histidinol dehydrogenase: hisD (NCTC8068_04408).
(10) L-Histidinal <=> L-Histidine. L-Histidinal + H2O + NAD+ <=> L-Histidine + NADH + H+ (R01163, EC 1.1.1.23). Catalysed by histidinol dehydrogenase: hisD.

[Reaction sequence 13]
(1) L-Leucine <=> 4-Methyl-2-oxopentanoate. L-Leucine + 2-Oxoglutarate <=> 4-Methyl-2-oxopentanoate + L-Glutamate (R01090, EC 2.6.1.42). Catalysed by branched-chain amino acid aminotransferase: ilvE.
(2) 4-Methyl-2-oxopentanoate + Enzyme N6-(lipoyl)lysine => [Dihydrolipoyllysine-residue (2-methylpropanoyl)transferase] S-(3-methylbutanoyl)dihydrolipoyllysine. 4-Methyl-2-oxopentanoate + Thiamin diphosphate <=> 3-Methyl-1-hydroxybutyl-ThPP + CO2 (R07601, EC 1.2.4.4). Catalysed by 2-oxoisovalerate dehydrogenase E1 component subunit alpha: bkdA1 (NCTC8068_03201); 2-oxoisovalerate dehydrogenase E1 component subunit beta: bkdA2 (NCTC8068_03202). Then: 3-Methyl-1-hydroxybutyl-ThPP + Enzyme N6-(lipoyl)lysine <=> [Dihydrolipoyllysine-residue (2-methylpropanoyl)transferase] S-(3-methylbutanoyl)dihydrolipoyllysine + Thiamin diphosphate (R07602, EC 1.2.4.4). Catalysed by 2-oxoisovalerate dehydrogenase E1 component subunit alpha: bkdA1; 2-oxoisovalerate dehydrogenase E1 component subunit beta: bkdA2.
(3) [Dihydrolipoyllysine-residue (2-methylpropanoyl)transferase] S-(3-methylbutanoyl)dihydrolipoyllysine <=> 3-Methylbutanoyl-CoA + Enzyme N6-(dihydrolipoyl)lysine. 3-Methylbutanoyl-CoA + Enzyme N6-(dihydrolipoyl)lysine <=> CoA + [Dihydrolipoyllysine-residue (2-methylpropanoyl)transferase] S-(3-methylbutanoyl)dihydrolipoyllysine (R04097, EC 2.3.1.168). Catalysed by 2-oxoisovalerate dehydrogenase E2 component (dihydrolipoyl transacylase): bkdB (NCTC8068_03203).
(4) Enzyme N6-(dihydrolipoyl)lysine <=> Enzyme N6-(lipoyl)lysine. Reaction R07618 (bkdC, lpdG), as in step 6 of reaction sequence 3.
(5) From the product of step 3: 3-Methylbutanoyl-CoA <=> 3-Methylcrotonyl-CoA. 3-Methylbutanoyl-CoA + FAD <=> 3-Methylcrotonyl-CoA + FADH2 (R04095, EC 1.3.8.4, 1.3.8.7). Catalysed by acyl-CoA dehydrogenase: NCTC8068_01634, NCTC8068_02527, bbsG; isovaleryl-CoA dehydrogenase: ivd (NCTC8068_03120).
(6) 3-Methylcrotonyl-CoA <=> 3-Methylglutaconyl-CoA. ATP + 3-Methylcrotonyl-CoA + HCO3- <=> ADP + Orthophosphate + 3-Methylglutaconyl-CoA (R04138, EC 6.4.1.4). Catalysed by 3-methylcrotonyl-CoA carboxylase alpha subunit: accA1 (NCTC8068_03123); 3-methylcrotonyl-CoA carboxylase beta subunit: NCTC8068_03121.
(7) 3-Methylglutaconyl-CoA <=> (S)-3-Hydroxy-3-methylglutaryl-CoA. (S)-3-Hydroxy-3-methylglutaryl-CoA <=> 3-Methylglutaconyl-CoA + H2O (R02085, EC 4.2.1.18). Catalysed by methylglutaconyl-CoA hydratase: liuC (NCTC8068_03122).
(8) (S)-3-Hydroxy-3-methylglutaryl-CoA <=> Acetoacetate. (S)-3-Hydroxy-3-methylglutaryl-CoA <=> Acetyl-CoA + Acetoacetate (R01360, EC 4.1.3.4). Catalysed by hydroxymethylglutaryl-CoA lyase: liuE (NCTC8068_03117).

[Reaction sequence 14]
(1) Chorismate <=> 4-Hydroxybenzoate. 4-Hydroxybenzoate + Pyruvate <=> Chorismate (R01302, EC 4.1.3.40). Catalysed by chorismate lyase: ubiC (NCTC8068_05315).
(2) 4-Hydroxybenzoate + all-trans-Polyprenyl diphosphate <=> 4-Hydroxy-3-polyprenylbenzoate. all-trans-Polyprenyl diphosphate + 4-Hydroxybenzoate <=> 4-Hydroxy-3-polyprenylbenzoate + Diphosphate (R05000, EC 2.5.1.39). Catalysed by 4-hydroxybenzoate polyprenyltransferase: ubiA (NCTC8068_05316).
(3) 4-Hydroxy-3-polyprenylbenzoate <=> 2-Polyprenylphenol. 2-Polyprenylphenol + CO2 <=> 4-Hydroxy-3-polyprenylbenzoate (R04985, EC 4.1.1.98). Catalysed by 4-hydroxy-3-polyprenylbenzoate decarboxylase: ubiD (NCTC8068_05183); flavin prenyltransferase: NCTC8068_04658.
(4) 2-Polyprenylphenol <=> 2-Polyprenyl-6-hydroxyphenol. 2-Polyprenylphenol + NADPH + H+ + Oxygen <=> 2-Polyprenyl-6-hydroxyphenol + NADP+ + H2O (R08768, EC 1.14.13.240). Catalysed by 2-polyprenylphenol 6-hydroxylase: ubiF (NCTC8068_05166).
(5) 2-Polyprenyl-6-hydroxyphenol <=> 2-Polyprenyl-6-methoxyphenol. 2-Polyprenyl-6-hydroxyphenol + S-Adenosyl-L-methionine <=> 2-Polyprenyl-6-methoxyphenol + S-Adenosyl-L-homocysteine (R08769, EC 2.1.1.222). Catalysed by 2-polyprenyl-6-hydroxyphenyl methylase / 3-demethylubiquinone-9 3-methyltransferase: ubiG (NCTC8068_01757).
(6) 2-Polyprenyl-6-methoxyphenol <=> 2-Methoxy-6-all-trans-polyprenyl-1,4-benzoquinol. 2-Polyprenyl-6-methoxyphenol + Oxygen <=> 2-Methoxy-6-all-trans-polyprenyl-1,4-benzoquinol + H2O (R12658, EC 1.14.13.-). Catalysed by 2-octaprenyl-6-methoxyphenol hydroxylase: ubiH (NCTC8068_05168).
(7) 2-Methoxy-6-all-trans-polyprenyl-1,4-benzoquinol <=> 5-Methoxy-2-methyl-3-(all-trans-polyprenyl)benzene-1,4-diol. S-Adenosyl-L-methionine + 2-Methoxy-6-all-trans-polyprenyl-1,4-benzoquinol <=> S-Adenosyl-L-homocysteine + 5-Methoxy-2-methyl-3-(all-trans-polyprenyl)benzene-1,4-diol (R09737, EC 2.1.1.201). Catalysed by demethylmenaquinone methyltransferase / 2-methoxy-6-polyprenyl-1,4-benzoquinol methylase: ubiE (NCTC8068_00397).
(8) 5-Methoxy-2-methyl-3-(all-trans-polyprenyl)benzene-1,4-diol <=> 3-Demethylubiquinol. 5-Methoxy-2-methyl-3-(all-trans-polyprenyl)benzene-1,4-diol + Reduced acceptor + Oxygen <=> 3-Demethylubiquinol + Acceptor + H2O (R12067, EC 1.14.99.60). Catalysed by 3-demethoxyubiquinol 3-hydroxylase: coq7 (NCTC8068_04826).
(9) 3-Demethylubiquinol <=> Ubiquinol. S-Adenosyl-L-methionine + 3-Demethylubiquinol <=> S-Adenosyl-L-homocysteine + Ubiquinol (R12657, EC 2.1.1.64). Catalysed by 2-polyprenyl-6-hydroxyphenyl methylase / 3-demethylubiquinone-9 3-methyltransferase: ubiG.

[Reaction sequence 15 (genes listed for only part of it)]
(1) L-Lysine <=> 5-Aminopentanamide. L-Lysine + Oxygen <=> 5-Aminopentanamide + CO2 + H2O (R00449, EC 1.13.12.2). Catalysed by lysine 2-monooxygenase: NCTC8068_04895.
(2) 5-Aminopentanamide <=> 5-Aminopentanoate. 5-Aminopentanamide + H2O <=> 5-Aminopentanoate + Ammonia (R02273, EC 3.5.1.30). Catalysed by 5-aminopentanamidase: ramA_4 (NCTC8068_04896).
(3) 5-Aminopentanoate <=> 5-Oxopentanoate. 5-Aminopentanoate + 2-Oxoglutarate <=> 5-Oxopentanoate + L-Glutamate (R02274, EC 2.6.1.48). Catalysed by 5-aminovalerate/4-aminobutyrate aminotransferase: gabT_1 (NCTC8068_00217).
(4) 5-Oxopentanoate <=> Glutarate. 5-Oxopentanoate + NAD+ + H2O <=> Glutarate + NADH + H+ (R02401, EC 1.2.1.20). Catalysed by succinate-semialdehyde dehydrogenase / glutarate-semialdehyde dehydrogenase: gabD1 (NCTC8068_00215), gabD_1 (NCTC8068_02515), gabD_2 (NCTC8068_03394).
(5) Glutarate + 2-Oxoglutarate <=> (S)-2-Hydroxyglutarate + Succinate. Reaction R12216. No gene is listed for this step.
(6) (S)-2-Hydroxyglutarate <=> 2-Oxoglutarate. Reaction R12217. No gene is listed for this step.
(7) From the product of step 4: Glutarate <=> Glutaryl-CoA. Glutarate + Succinyl-CoA <=> Glutaryl-CoA + Succinate (R13035, EC 2.8.3.-). Catalysed by glutaryl-CoA transferase: frc_1 (NCTC8068_00113).
(8) Glutaryl-CoA <=> Crotonoyl-CoA. Glutaryl-CoA + Electron-transferring flavoprotein <=> Crotonoyl-CoA + Reduced electron-transferring flavoprotein + CO2 (R02488, EC 1.3.8.6). Catalysed by glutaryl-CoA dehydrogenase: mmgC1 (NCTC8068_00112).
(9) Crotonoyl-CoA <=> (S)-3-Hydroxybutanoyl-CoA. Reaction R03026 (echA8_3, fadJ, fadB), as in step 26 of reaction sequence 2.
(10) (S)-3-Hydroxybutanoyl-CoA <=> Acetoacetyl-CoA. Reaction R01975 (fadJ, fadB), as in step 27 of reaction sequence 2.
(11) Acetoacetyl-CoA <=> Acetyl-CoA. Reaction R00238 (fadI, fadA_1, thlA_1, fadI2, thlA_2, fadA_2, fadA4), as in step 28 of reaction sequence 2.

[Reaction sequence 16]
(1) Oxaloacetate + Propanoyl-CoA <=> 2-Methylcitrate. 2-Methylcitrate + CoA <=> Propanoyl-CoA + Oxaloacetate + H2O (R00931, EC 2.3.3.5). Catalysed by 2-methylcitrate synthase: prpC.
(2) 2-Methylcitrate <=> 2-Methyl-trans-aconitate. 2-Methylcitrate <=> 2-Methyl-trans-aconitate + H2O (R11263, EC 4.2.1.117). Catalysed by 2-methylcitrate dehydratase (2-methyl-trans-aconitate forming): acnD (NCTC8068_01566).
(3) 2-Methyl-trans-aconitate <=> (Z)-But-2-ene-1,2,3-tricarboxylate (R11264, EC 5.3.3.-). Catalysed by 2-methylaconitate isomerase: prpF (NCTC8068_01567).
  Alternative to steps 2-3: 2-Methylcitrate <=> (Z)-But-2-ene-1,2,3-tricarboxylate. 2-Methylcitrate <=> (Z)-But-2-ene-1,2,3-tricarboxylate + H2O (R04424, EC 4.2.1.79). Catalysed by 2-methylcitrate dehydratase: prpD (NCTC8068_01568).

Name of this pathway: Metabolic pathways - Pseudomonas mucidolens
KEGG pathway pmud01100
